Path2Models BMID000000140933: Butirosin and neomycin biosynthesis
Organism: Mycobacterium tuberculosis (strain F11)
1 reaction and 1 gene.
The model assigns no subsystems; reactions are grouped by the KEGG pathway of their KEGG reaction, so a group may be only a fragment of its pathway. Arrows are two-way because the pipeline did not curate directions.

1. ATP:D-glucose 6-phosphotransferase, EC 2.7.1.1, 2.7.1.2
   H(+) + beta-D-glucose 6-phosphate(2-) + ADP <-> ATP + D-glucopyranose  (intracellular)
   Genes: TBFG_10663
   KEGG R00299